One subsystem of Path2Models BMID000000141577, a genome-scale metabolic model of Bordetella bronchiseptica (strain ATCC BAA-588 / NCTC 13252 / RB50): 9 reactions and 20 genes.
The model assigns no subsystems; reactions are grouped by the KEGG pathway of their KEGG reaction, so a group may be only a fragment of its pathway. Arrows are two-way because the pipeline did not curate directions.

reaction | equation | compartment | EC | gene rule | PMID
D-fructose-1,6-bisphosphate D-glyceraldehyde-3-phosphate-lyase (glycerone-phosphate-forming) | D-fructofuranose 1,6-bisphosphate(4-) <-> D-glyceraldehyde 3-phosphate + glycerone phosphate | intracellular | 4.1.2.13 | BB1408 or MetaCyc_BB2000_MONOMER or MetaCyc_BB3958_MONOMER or MetaCyc_BB0080_MONOMER or MetaCyc_BB1049_MONOMER or MetaCyc_BB3078_MONOMER or MetaCyc_BB3305_MONOMER or MetaCyc_BB1532_MONOMER or MetaCyc_BB1408_MONOMER | -
D-glyceraldehyde-3-phosphate aldose-ketose-isomerase | glycerone phosphate <-> D-glyceraldehyde 3-phosphate | intracellular | 5.3.1.1 | BB3876 or MetaCyc_BB3876_MONOMER | -
D-Fructose 1-phosphate D-glyceraldehyde-3-phosphate-lyase | D-glyceraldehyde + glycerone phosphate <-> D-fructofuranose 1-phosphate(2-) | intracellular | 4.1.2.13 | BB1408 or MetaCyc_BB1408_MONOMER | -
D-Fructose-1,6-bisphosphate 1-phosphohydrolase | H2O + D-fructofuranose 1,6-bisphosphate(4-) <-> beta-D-fructofuranose 6-phosphate(2-) + phosphate | intracellular | 3.1.3.11 | BB1929 or MetaCyc_BB1929_MONOMER | -
D-mannose-6-phosphate aldose-ketose-isomerase | beta-D-fructofuranose 6-phosphate(2-) <-> D-mannopyranose 6-phosphate(2-) | intracellular | 5.3.1.8 | BB3107 or MetaCyc_BB3107_MONOMER | -
D-mannose 6-phosphate 1,6-phosphomutase | alpha-D-mannose 1-phosphate(2-) <-> D-mannopyranose 6-phosphate(2-) | intracellular | 5.4.2.8 | BB0885 or BB1800 or MetaCyc_BB1462_MONOMER or MetaCyc_BB0885_MONOMER or MetaCyc_BB1800_MONOMER | -
ATP:D-fructose-6-phosphate 1-phosphotransferase | H(+) + D-fructofuranose 1,6-bisphosphate(4-) + ADP <-> ATP + beta-D-fructofuranose 6-phosphate(2-) | intracellular | 2.7.1.11 | BB1929 | -
diphosphate:D-fructose-6-phosphate 1-phosphotransferase | H(+) + D-fructofuranose 1,6-bisphosphate(4-) + phosphate <-> diphosphate(3-) + beta-D-fructofuranose 6-phosphate(2-) | intracellular | 2.7.1.90 | BB1929 | -
GTP:alpha-D-mannose-1-phosphate guanylyltransferase | H(+) + GTP + alpha-D-mannose 1-phosphate(2-) <-> diphosphate(3-) + GDP-alpha-D-mannose | intracellular | 2.7.7.13 | - | -

Genes: BB1408, MetaCyc_BB2000_MONOMER, MetaCyc_BB3958_MONOMER, MetaCyc_BB0080_MONOMER, MetaCyc_BB1049_MONOMER, MetaCyc_BB3078_MONOMER, MetaCyc_BB3305_MONOMER, MetaCyc_BB1532_MONOMER, MetaCyc_BB1408_MONOMER, BB3876, MetaCyc_BB3876_MONOMER, BB1929, MetaCyc_BB1929_MONOMER, BB3107, MetaCyc_BB3107_MONOMER, BB0885, BB1800, MetaCyc_BB1462_MONOMER, MetaCyc_BB0885_MONOMER, MetaCyc_BB1800_MONOMER

Subsystem: Fructose and mannose metabolism